AGORA2 Escherichia coli NE098: Ascorbate and aldarate metabolism
Organism: Escherichia coli NE098
8 reactions and 13 genes.

reaction | equation | compartment | EC | gene rule | PMID
2DDPENTHL: 2-Dehydro-3-deoxy-L-arabinonate hydro-lyase | 2-Dehydro-3-deoxy-L-pentonate => 2,5-Dioxopentanoate + H2O | cytosol | 4.2.1.43 | WP_000169624.1 or BC02_RS15125 or BC02_RS27925 or WP_000048190.1 | -
ASCBPL: L-ascorbate 6-phosphate lactonase | L-ascorbate-6-phosphate + H2O => 3-keto-L-gulonate-6-phosphate + H+ | cytosol | 3.1.1.- | BC02_RS27065 | -
GALCTD: galactarate dehydratase | D-Galactarate => 5-Dehydro-4-deoxy-D-glucarate + H2O | cytosol | 4.2.1.42 | BC02_RS21130 or (WP_001226597.1 or BC02_RS24895) | -
GLCRAL: 5-dehydro-4-deoxyglucarate aldolase | 5-Dehydro-4-deoxy-D-glucarate => 2-Hydroxy-3-oxopropanoate + Pyruvate | cytosol | 4.1.2.20 | BC02_RS21120 | -
2DH3DGLCA: 2-dehydro-3-deoxyglucarate aldolase (EC 4.1.2.20) | 2-Hydroxy-3-oxopropanoate + Pyruvate <=> 2-Dehydro-3-deoxy-D-glucarate | cytosol | 4.1.2.20 | BC02_RS21120 | -
GLCRD: glucarate dehydratase | D-glucarate(2-) => 5-Dehydro-4-deoxy-D-glucarate + H2O | cytosol | 4.2.1.40 | BC02_RS19270 or WP_000098255.1 or WP_000250627.1 | -
GLCRHL: D-glucarate hydro-lyase | D-glucarate(2-) => 2-Dehydro-3-deoxy-D-glucarate + H2O | cytosol | 4.2.1.40 | BC02_RS19270 or WP_000098255.1 or WP_000250627.1 | -
LGCN14LACH: L-Gulono-1,4-lactone lactonohydrolase | L-gulono-1,4-lactone + H2O <=> L-gulonate + H+ | cytosol | - | WP_000635546.1 | -

Genes: WP_000169624.1, BC02_RS15125, BC02_RS27925, WP_000048190.1, BC02_RS21120, BC02_RS27065, BC02_RS21130, WP_001226597.1, BC02_RS24895, BC02_RS19270, WP_000098255.1, WP_000250627.1, WP_000635546.1